Valine, leucine and isoleucine degradation in Mycoplasma fermentans (strain ATCC 19989 / NBRC 14854 / NCTC 10117 / PG18)
Subsystem of Path2Models BMID000000142375, a genome-scale metabolic model of Mycoplasma fermentans (strain ATCC 19989 / NBRC 14854 / NCTC 10117 / PG18). It holds 4 reactions and 4 genes.
The model assigns no subsystems; reactions are grouped by the KEGG pathway of their KEGG reaction, so a group may be only a fragment of its pathway. Arrows are two-way because the pipeline did not curate directions.

1. R07603, EC 1.2.4.4
   2 H(+) + (S)-3-methyl-2-oxovalerate + Thiamine diphosphate <=> CO(2) + 2-Methyl-1-hydroxybutyl-TPP  (intracellular)
   Genes: MBIO_0614

2. R07604, EC 1.2.4.4
   H(+) + [Dihydrolipoyllysine-residue (2-methylpropanoyl)transferase] S-(2-methylbutanoyl)dihydrolipoyllysine + Thiamine diphosphate <=> 2-Methyl-1-hydroxybutyl-TPP + Enzyme N6-(lipoyl)lysine  (intracellular)
   Genes: MBIO_0614

3. enzyme N6-(dihydrolipoyl)lysine:NAD+ oxidoreductase, EC 1.8.1.4
   H(+) + NADH(2-) + Enzyme N6-(lipoyl)lysine <=> dihydrolipoylprotein + NAD(+)  (intracellular)
   Genes: MBIO_0614 or MBIO_0611 or MBIO_0612 or MBIO_0613

4. (S)-2-methylbutanoyl-CoA:enzyme N6-(dihydrolipoyl)lysine S-(2-methylbutanoyl)transferase, EC 2.3.1.168
   dihydrolipoylprotein + 2-methylbutanoyl-CoA <=> CoA + [Dihydrolipoyllysine-residue (2-methylpropanoyl)transferase] S-(2-methylbutanoyl)dihydrolipoyllysine  (intracellular)
   Genes: MBIO_0614

Genes: MBIO_0614, MBIO_0611, MBIO_0612, MBIO_0613